Reactions with no subsystem in an organism or community that the file does not name (part 462 of 494)
Subsystem of ME_matrix_GlcAer_WT (opencobra/cobratoolbox), a genome-scale metabolic model of an organism or community that the file does not name. It holds 61636 reactions.

- 3 GTP C10H12N5O14P3 + 6 H2O + tl_term_b3294_3_rib_cplx -> 3 EF-G.GDP + 3 EF-Tu.GDP + 3 RF1_mono_inact + 3 RF3_mono.GDP_inact + 3 Rrf_mono_inact + 3 b3294 [aa] + b3294_mRNA_2 + 3 GDP C10H12N5O11P2 + 3 glu1_tRNA + 9 H+ + 9 Phosphate + 3 rib_70. tl_term_b3294_3_rib2, no gene assigned.
- 3 RF2_mono + 3 RF3_mono.GDP + 3 Rrf_mono + rib_70_elo2_b3294_3_cplx <-> tl_term_b3294_3_rib_cplx2. tl_term_b3294_3_rib_RF2_1, no gene assigned.
- 3 GTP C10H12N5O14P3 + 6 H2O + tl_term_b3294_3_rib_cplx2 -> 3 EF-G.GDP + 3 EF-Tu.GDP + 3 RF2_mono_inact + 3 RF3_mono.GDP_inact + 3 Rrf_mono_inact + 3 b3294 [aa] + b3294_mRNA_2 + 3 GDP C10H12N5O11P2 + 3 glu1_tRNA + 9 H+ + 9 Phosphate + 3 rib_70. tl_term_b3294_3_rib_RF2_2, no gene assigned.
- 7 RF1_mono + 7 RF3_mono.GDP + 7 Rrf_mono + rib_70_elo2_b3294_7_cplx <-> tl_term_b3294_7_rib_cplx. tl_term_b3294_7_rib1, no gene assigned.
- 7 GTP C10H12N5O14P3 + 14 H2O + tl_term_b3294_7_rib_cplx -> 7 EF-G.GDP + 7 EF-Tu.GDP + 7 RF1_mono_inact + 7 RF3_mono.GDP_inact + 7 Rrf_mono_inact + 7 b3294 [aa] + b3294_mRNA_2 + 7 GDP C10H12N5O11P2 + 7 glu1_tRNA + 21 H+ + 21 Phosphate + 7 rib_70. tl_term_b3294_7_rib2, no gene assigned.
- 7 RF2_mono + 7 RF3_mono.GDP + 7 Rrf_mono + rib_70_elo2_b3294_7_cplx <-> tl_term_b3294_7_rib_cplx2. tl_term_b3294_7_rib_RF2_1, no gene assigned.
- 7 GTP C10H12N5O14P3 + 14 H2O + tl_term_b3294_7_rib_cplx2 -> 7 EF-G.GDP + 7 EF-Tu.GDP + 7 RF2_mono_inact + 7 RF3_mono.GDP_inact + 7 Rrf_mono_inact + 7 b3294 [aa] + b3294_mRNA_2 + 7 GDP C10H12N5O11P2 + 7 glu1_tRNA + 21 H+ + 21 Phosphate + 7 rib_70. tl_term_b3294_7_rib_RF2_2, no gene assigned.
- 19 RF1_mono + 19 RF3_mono.GDP + 19 Rrf_mono + rib_70_elo2_b3295_19_cplx <-> tl_term_b3295_19_rib_cplx. tl_term_b3295_19_rib1, no gene assigned.
- 19 GTP C10H12N5O14P3 + 38 H2O + tl_term_b3295_19_rib_cplx -> 19 EF-G.GDP + 19 EF-Tu.GDP + 19 RF1_mono_inact + 19 RF3_mono.GDP_inact + 19 Rrf_mono_inact + 19 b3295 [aa] + b3295_mRNA_2 + 19 GDP C10H12N5O11P2 + 19 glu1_tRNA + 57 H+ + 57 Phosphate + 19 rib_70. tl_term_b3295_19_rib2, no gene assigned.
- b3295_mRNA_2 -> b3295_mRNA_1 + b3295_min_slack + b3295_max_slack. b3295_CONV2, no gene assigned.
- 19 RF2_mono + 19 RF3_mono.GDP + 19 Rrf_mono + rib_70_elo2_b3295_19_cplx <-> tl_term_b3295_19_rib_cplx2. tl_term_b3295_19_rib_RF2_1, no gene assigned.
- 19 GTP C10H12N5O14P3 + 38 H2O + tl_term_b3295_19_rib_cplx2 -> 19 EF-G.GDP + 19 EF-Tu.GDP + 19 RF2_mono_inact + 19 RF3_mono.GDP_inact + 19 Rrf_mono_inact + 19 b3295 [aa] + b3295_mRNA_2 + 19 GDP C10H12N5O11P2 + 19 glu1_tRNA + 57 H+ + 57 Phosphate + 19 rib_70. tl_term_b3295_19_rib_RF2_2, no gene assigned.
- RF1_mono + RF3_mono.GDP + Rrf_mono + rib_70_elo2_b3295_1_cplx <-> tl_term_b3295_1_rib_cplx. tl_term_b3295_1_rib1, no gene assigned.
- GTP C10H12N5O14P3 + 2 H2O + tl_term_b3295_1_rib_cplx -> EF-G.GDP + EF-Tu.GDP + RF1_mono_inact + RF3_mono.GDP_inact + Rrf_mono_inact + b3295 [aa] + b3295_mRNA_2 + GDP C10H12N5O11P2 + glu1_tRNA + 3 H+ + 3 Phosphate + rib_70. tl_term_b3295_1_rib2, no gene assigned.
- RF2_mono + RF3_mono.GDP + Rrf_mono + rib_70_elo2_b3295_1_cplx <-> tl_term_b3295_1_rib_cplx2. tl_term_b3295_1_rib_RF2_1, no gene assigned.
- GTP C10H12N5O14P3 + 2 H2O + tl_term_b3295_1_rib_cplx2 -> EF-G.GDP + EF-Tu.GDP + RF2_mono_inact + RF3_mono.GDP_inact + Rrf_mono_inact + b3295 [aa] + b3295_mRNA_2 + GDP C10H12N5O11P2 + glu1_tRNA + 3 H+ + 3 Phosphate + rib_70. tl_term_b3295_1_rib_RF2_2, no gene assigned.
- 9 RF1_mono + 9 RF3_mono.GDP + 9 Rrf_mono + rib_70_elo2_b3295_9_cplx <-> tl_term_b3295_9_rib_cplx. tl_term_b3295_9_rib1, no gene assigned.
- 9 GTP C10H12N5O14P3 + 18 H2O + tl_term_b3295_9_rib_cplx -> 9 EF-G.GDP + 9 EF-Tu.GDP + 9 RF1_mono_inact + 9 RF3_mono.GDP_inact + 9 Rrf_mono_inact + 9 b3295 [aa] + b3295_mRNA_2 + 9 GDP C10H12N5O11P2 + 9 glu1_tRNA + 27 H+ + 27 Phosphate + 9 rib_70. tl_term_b3295_9_rib2, no gene assigned.
- 9 RF2_mono + 9 RF3_mono.GDP + 9 Rrf_mono + rib_70_elo2_b3295_9_cplx <-> tl_term_b3295_9_rib_cplx2. tl_term_b3295_9_rib_RF2_1, no gene assigned.
- 9 GTP C10H12N5O14P3 + 18 H2O + tl_term_b3295_9_rib_cplx2 -> 9 EF-G.GDP + 9 EF-Tu.GDP + 9 RF2_mono_inact + 9 RF3_mono.GDP_inact + 9 Rrf_mono_inact + 9 b3295 [aa] + b3295_mRNA_2 + 9 GDP C10H12N5O11P2 + 9 glu1_tRNA + 27 H+ + 27 Phosphate + 9 rib_70. tl_term_b3295_9_rib_RF2_2, no gene assigned.
- 12 RF1_mono + 12 RF3_mono.GDP + 12 Rrf_mono + rib_70_elo2_b3296_12_cplx <-> tl_term_b3296_12_rib_cplx. tl_term_b3296_12_rib1, no gene assigned.
- 12 GTP C10H12N5O14P3 + 24 H2O + tl_term_b3296_12_rib_cplx -> 12 EF-G.GDP + 12 EF-Tu.GDP + 12 RF1_mono_inact + 12 RF3_mono.GDP_inact + 12 Rrf_mono_inact + 12 b3296 [aa] + b3296_mRNA_2 + 12 GDP C10H12N5O11P2 + 36 H+ + 12 lys1_tRNA + 36 Phosphate + 12 rib_70. tl_term_b3296_12_rib2, no gene assigned.
- b3296_mRNA_2 -> b3296_mRNA_1 + b3296_min_slack + b3296_max_slack. b3296_CONV2, no gene assigned.
- 12 RF2_mono + 12 RF3_mono.GDP + 12 Rrf_mono + rib_70_elo2_b3296_12_cplx <-> tl_term_b3296_12_rib_cplx2. tl_term_b3296_12_rib_RF2_1, no gene assigned.
- 12 GTP C10H12N5O14P3 + 24 H2O + tl_term_b3296_12_rib_cplx2 -> 12 EF-G.GDP + 12 EF-Tu.GDP + 12 RF2_mono_inact + 12 RF3_mono.GDP_inact + 12 Rrf_mono_inact + 12 b3296 [aa] + b3296_mRNA_2 + 12 GDP C10H12N5O11P2 + 36 H+ + 12 lys1_tRNA + 36 Phosphate + 12 rib_70. tl_term_b3296_12_rib_RF2_2, no gene assigned.
- RF1_mono + RF3_mono.GDP + Rrf_mono + rib_70_elo2_b3296_1_cplx <-> tl_term_b3296_1_rib_cplx. tl_term_b3296_1_rib1, no gene assigned.
- GTP C10H12N5O14P3 + 2 H2O + tl_term_b3296_1_rib_cplx -> EF-G.GDP + EF-Tu.GDP + RF1_mono_inact + RF3_mono.GDP_inact + Rrf_mono_inact + b3296 [aa] + b3296_mRNA_2 + GDP C10H12N5O11P2 + 3 H+ + lys1_tRNA + 3 Phosphate + rib_70. tl_term_b3296_1_rib2, no gene assigned.
- RF2_mono + RF3_mono.GDP + Rrf_mono + rib_70_elo2_b3296_1_cplx <-> tl_term_b3296_1_rib_cplx2. tl_term_b3296_1_rib_RF2_1, no gene assigned.
- GTP C10H12N5O14P3 + 2 H2O + tl_term_b3296_1_rib_cplx2 -> EF-G.GDP + EF-Tu.GDP + RF2_mono_inact + RF3_mono.GDP_inact + Rrf_mono_inact + b3296 [aa] + b3296_mRNA_2 + GDP C10H12N5O11P2 + 3 H+ + lys1_tRNA + 3 Phosphate + rib_70. tl_term_b3296_1_rib_RF2_2, no gene assigned.
- 6 RF1_mono + 6 RF3_mono.GDP + 6 Rrf_mono + rib_70_elo2_b3296_6_cplx <-> tl_term_b3296_6_rib_cplx. tl_term_b3296_6_rib1, no gene assigned.
- 6 GTP C10H12N5O14P3 + 12 H2O + tl_term_b3296_6_rib_cplx -> 6 EF-G.GDP + 6 EF-Tu.GDP + 6 RF1_mono_inact + 6 RF3_mono.GDP_inact + 6 Rrf_mono_inact + 6 b3296 [aa] + b3296_mRNA_2 + 6 GDP C10H12N5O11P2 + 18 H+ + 6 lys1_tRNA + 18 Phosphate + 6 rib_70. tl_term_b3296_6_rib2, no gene assigned.
- 6 RF2_mono + 6 RF3_mono.GDP + 6 Rrf_mono + rib_70_elo2_b3296_6_cplx <-> tl_term_b3296_6_rib_cplx2. tl_term_b3296_6_rib_RF2_1, no gene assigned.
- 6 GTP C10H12N5O14P3 + 12 H2O + tl_term_b3296_6_rib_cplx2 -> 6 EF-G.GDP + 6 EF-Tu.GDP + 6 RF2_mono_inact + 6 RF3_mono.GDP_inact + 6 Rrf_mono_inact + 6 b3296 [aa] + b3296_mRNA_2 + 6 GDP C10H12N5O11P2 + 18 H+ + 6 lys1_tRNA + 18 Phosphate + 6 rib_70. tl_term_b3296_6_rib_RF2_2, no gene assigned.
- RF1_mono + RF3_mono.GDP + Rrf_mono + rib_70_elo2_b3297_1_cplx <-> tl_term_b3297_1_rib_cplx. tl_term_b3297_1_rib1, no gene assigned.
- GTP C10H12N5O14P3 + 2 H2O + tl_term_b3297_1_rib_cplx -> EF-G.GDP + EF-Tu.GDP + RF1_mono_inact + RF3_mono.GDP_inact + Rrf_mono_inact + b3297 [aa] + b3297_mRNA_2 + GDP C10H12N5O11P2 + 3 H+ + 3 Phosphate + rib_70 + val1_tRNA. tl_term_b3297_1_rib2, no gene assigned.
- b3297_mRNA_2 -> b3297_mRNA_1 + b3297_min_slack + b3297_max_slack. b3297_CONV2, no gene assigned.
- RF2_mono + RF3_mono.GDP + Rrf_mono + rib_70_elo2_b3297_1_cplx <-> tl_term_b3297_1_rib_cplx2. tl_term_b3297_1_rib_RF2_1, no gene assigned.
- GTP C10H12N5O14P3 + 2 H2O + tl_term_b3297_1_rib_cplx2 -> EF-G.GDP + EF-Tu.GDP + RF2_mono_inact + RF3_mono.GDP_inact + Rrf_mono_inact + b3297 [aa] + b3297_mRNA_2 + GDP C10H12N5O11P2 + 3 H+ + 3 Phosphate + rib_70 + val1_tRNA. tl_term_b3297_1_rib_RF2_2, no gene assigned.
- 3 RF1_mono + 3 RF3_mono.GDP + 3 Rrf_mono + rib_70_elo2_b3297_3_cplx <-> tl_term_b3297_3_rib_cplx. tl_term_b3297_3_rib1, no gene assigned.
- 3 GTP C10H12N5O14P3 + 6 H2O + tl_term_b3297_3_rib_cplx -> 3 EF-G.GDP + 3 EF-Tu.GDP + 3 RF1_mono_inact + 3 RF3_mono.GDP_inact + 3 Rrf_mono_inact + 3 b3297 [aa] + b3297_mRNA_2 + 3 GDP C10H12N5O11P2 + 9 H+ + 9 Phosphate + 3 rib_70 + 3 val1_tRNA. tl_term_b3297_3_rib2, no gene assigned.
- 3 RF2_mono + 3 RF3_mono.GDP + 3 Rrf_mono + rib_70_elo2_b3297_3_cplx <-> tl_term_b3297_3_rib_cplx2. tl_term_b3297_3_rib_RF2_1, no gene assigned.
- 3 GTP C10H12N5O14P3 + 6 H2O + tl_term_b3297_3_rib_cplx2 -> 3 EF-G.GDP + 3 EF-Tu.GDP + 3 RF2_mono_inact + 3 RF3_mono.GDP_inact + 3 Rrf_mono_inact + 3 b3297 [aa] + b3297_mRNA_2 + 3 GDP C10H12N5O11P2 + 9 H+ + 9 Phosphate + 3 rib_70 + 3 val1_tRNA. tl_term_b3297_3_rib_RF2_2, no gene assigned.
- 7 RF1_mono + 7 RF3_mono.GDP + 7 Rrf_mono + rib_70_elo2_b3297_7_cplx <-> tl_term_b3297_7_rib_cplx. tl_term_b3297_7_rib1, no gene assigned.
- 7 GTP C10H12N5O14P3 + 14 H2O + tl_term_b3297_7_rib_cplx -> 7 EF-G.GDP + 7 EF-Tu.GDP + 7 RF1_mono_inact + 7 RF3_mono.GDP_inact + 7 Rrf_mono_inact + 7 b3297 [aa] + b3297_mRNA_2 + 7 GDP C10H12N5O11P2 + 21 H+ + 21 Phosphate + 7 rib_70 + 7 val1_tRNA. tl_term_b3297_7_rib2, no gene assigned.
- 7 RF2_mono + 7 RF3_mono.GDP + 7 Rrf_mono + rib_70_elo2_b3297_7_cplx <-> tl_term_b3297_7_rib_cplx2. tl_term_b3297_7_rib_RF2_1, no gene assigned.
- 7 GTP C10H12N5O14P3 + 14 H2O + tl_term_b3297_7_rib_cplx2 -> 7 EF-G.GDP + 7 EF-Tu.GDP + 7 RF2_mono_inact + 7 RF3_mono.GDP_inact + 7 Rrf_mono_inact + 7 b3297 [aa] + b3297_mRNA_2 + 7 GDP C10H12N5O11P2 + 21 H+ + 21 Phosphate + 7 rib_70 + 7 val1_tRNA. tl_term_b3297_7_rib_RF2_2, no gene assigned.
- RF1_mono + RF3_mono.GDP + Rrf_mono + rib_70_elo2_b3298_1_cplx <-> tl_term_b3298_1_rib_cplx. tl_term_b3298_1_rib1, no gene assigned.
- GTP C10H12N5O14P3 + 2 H2O + tl_term_b3298_1_rib_cplx -> EF-G.GDP + EF-Tu.GDP + RF1_mono_inact + RF3_mono.GDP_inact + Rrf_mono_inact + b3298 [aa] + b3298_mRNA_2 + GDP C10H12N5O11P2 + 3 H+ + lys1_tRNA + 3 Phosphate + rib_70. tl_term_b3298_1_rib2, no gene assigned.
- b3298_mRNA_2 -> b3298_mRNA_1 + b3298_min_slack + b3298_max_slack. b3298_CONV2, no gene assigned.
- RF2_mono + RF3_mono.GDP + Rrf_mono + rib_70_elo2_b3298_1_cplx <-> tl_term_b3298_1_rib_cplx2. tl_term_b3298_1_rib_RF2_1, no gene assigned.
- GTP C10H12N5O14P3 + 2 H2O + tl_term_b3298_1_rib_cplx2 -> EF-G.GDP + EF-Tu.GDP + RF2_mono_inact + RF3_mono.GDP_inact + Rrf_mono_inact + b3298 [aa] + b3298_mRNA_2 + GDP C10H12N5O11P2 + 3 H+ + lys1_tRNA + 3 Phosphate + rib_70. tl_term_b3298_1_rib_RF2_2, no gene assigned.
- 3 RF1_mono + 3 RF3_mono.GDP + 3 Rrf_mono + rib_70_elo2_b3298_3_cplx <-> tl_term_b3298_3_rib_cplx. tl_term_b3298_3_rib1, no gene assigned.
- 3 GTP C10H12N5O14P3 + 6 H2O + tl_term_b3298_3_rib_cplx -> 3 EF-G.GDP + 3 EF-Tu.GDP + 3 RF1_mono_inact + 3 RF3_mono.GDP_inact + 3 Rrf_mono_inact + 3 b3298 [aa] + b3298_mRNA_2 + 3 GDP C10H12N5O11P2 + 9 H+ + 3 lys1_tRNA + 9 Phosphate + 3 rib_70. tl_term_b3298_3_rib2, no gene assigned.
- 3 RF2_mono + 3 RF3_mono.GDP + 3 Rrf_mono + rib_70_elo2_b3298_3_cplx <-> tl_term_b3298_3_rib_cplx2. tl_term_b3298_3_rib_RF2_1, no gene assigned.
- 3 GTP C10H12N5O14P3 + 6 H2O + tl_term_b3298_3_rib_cplx2 -> 3 EF-G.GDP + 3 EF-Tu.GDP + 3 RF2_mono_inact + 3 RF3_mono.GDP_inact + 3 Rrf_mono_inact + 3 b3298 [aa] + b3298_mRNA_2 + 3 GDP C10H12N5O11P2 + 9 H+ + 3 lys1_tRNA + 9 Phosphate + 3 rib_70. tl_term_b3298_3_rib_RF2_2, no gene assigned.
- 6 RF1_mono + 6 RF3_mono.GDP + 6 Rrf_mono + rib_70_elo2_b3298_6_cplx <-> tl_term_b3298_6_rib_cplx. tl_term_b3298_6_rib1, no gene assigned.
- 6 GTP C10H12N5O14P3 + 12 H2O + tl_term_b3298_6_rib_cplx -> 6 EF-G.GDP + 6 EF-Tu.GDP + 6 RF1_mono_inact + 6 RF3_mono.GDP_inact + 6 Rrf_mono_inact + 6 b3298 [aa] + b3298_mRNA_2 + 6 GDP C10H12N5O11P2 + 18 H+ + 6 lys1_tRNA + 18 Phosphate + 6 rib_70. tl_term_b3298_6_rib2, no gene assigned.
- 6 RF2_mono + 6 RF3_mono.GDP + 6 Rrf_mono + rib_70_elo2_b3298_6_cplx <-> tl_term_b3298_6_rib_cplx2. tl_term_b3298_6_rib_RF2_1, no gene assigned.
- 6 GTP C10H12N5O14P3 + 12 H2O + tl_term_b3298_6_rib_cplx2 -> 6 EF-G.GDP + 6 EF-Tu.GDP + 6 RF2_mono_inact + 6 RF3_mono.GDP_inact + 6 Rrf_mono_inact + 6 b3298 [aa] + b3298_mRNA_2 + 6 GDP C10H12N5O11P2 + 18 H+ + 6 lys1_tRNA + 18 Phosphate + 6 rib_70. tl_term_b3298_6_rib_RF2_2, no gene assigned.
- RF1_mono + RF3_mono.GDP + Rrf_mono + rib_70_elo2_b3299_1_cplx <-> tl_term_b3299_1_rib_cplx. tl_term_b3299_1_rib1, no gene assigned.
- GTP C10H12N5O14P3 + 2 H2O + tl_term_b3299_1_rib_cplx -> EF-G.GDP + EF-Tu.GDP + RF1_mono_inact + RF3_mono.GDP_inact + Rrf_mono_inact + b3299 [aa] + b3299_mRNA_2 + GDP C10H12N5O11P2 + gly1_tRNA + 3 H+ + 3 Phosphate + rib_70. tl_term_b3299_1_rib2, no gene assigned.
- b3299_mRNA_2 -> b3299_mRNA_1 + b3299_min_slack + b3299_max_slack. b3299_CONV2, no gene assigned.
- 2 RF1_mono + 2 RF3_mono.GDP + 2 Rrf_mono + rib_70_elo2_b3299_2_cplx <-> tl_term_b3299_2_rib_cplx. tl_term_b3299_2_rib1, no gene assigned.
- 2 GTP C10H12N5O14P3 + 4 H2O + tl_term_b3299_2_rib_cplx -> 2 EF-G.GDP + 2 EF-Tu.GDP + 2 RF1_mono_inact + 2 RF3_mono.GDP_inact + 2 Rrf_mono_inact + 2 b3299 [aa] + b3299_mRNA_2 + 2 GDP C10H12N5O11P2 + 2 gly1_tRNA + 6 H+ + 6 Phosphate + 2 rib_70. tl_term_b3299_2_rib2, no gene assigned.
- 13 RF1_mono + 13 RF3_mono.GDP + 13 Rrf_mono + rib_70_elo2_b3300_13_cplx <-> tl_term_b3300_13_rib_cplx. tl_term_b3300_13_rib1, no gene assigned.
- 13 GTP C10H12N5O14P3 + 26 H2O + tl_term_b3300_13_rib_cplx -> 13 EF-G.GDP + 13 EF-Tu.GDP + 13 RF1_mono_inact + 13 RF3_mono.GDP_inact + 13 Rrf_mono_inact + 13 arg1_tRNA + 13 b3300 [aa] + b3300_mRNA_2 + 13 GDP C10H12N5O11P2 + 39 H+ + 39 Phosphate + 13 rib_70. tl_term_b3300_13_rib2, no gene assigned.
- b3300_mRNA_2 -> b3300_mRNA_1 + b3300_min_slack + b3300_max_slack. b3300_CONV2, no gene assigned.
- 13 RF2_mono + 13 RF3_mono.GDP + 13 Rrf_mono + rib_70_elo2_b3300_13_cplx <-> tl_term_b3300_13_rib_cplx2. tl_term_b3300_13_rib_RF2_1, no gene assigned.
- 13 GTP C10H12N5O14P3 + 26 H2O + tl_term_b3300_13_rib_cplx2 -> 13 EF-G.GDP + 13 EF-Tu.GDP + 13 RF2_mono_inact + 13 RF3_mono.GDP_inact + 13 Rrf_mono_inact + 13 arg1_tRNA + 13 b3300 [aa] + b3300_mRNA_2 + 13 GDP C10H12N5O11P2 + 39 H+ + 39 Phosphate + 13 rib_70. tl_term_b3300_13_rib_RF2_2, no gene assigned.
- RF1_mono + RF3_mono.GDP + Rrf_mono + rib_70_elo2_b3300_1_cplx <-> tl_term_b3300_1_rib_cplx. tl_term_b3300_1_rib1, no gene assigned.
- GTP C10H12N5O14P3 + 2 H2O + tl_term_b3300_1_rib_cplx -> EF-G.GDP + EF-Tu.GDP + RF1_mono_inact + RF3_mono.GDP_inact + Rrf_mono_inact + arg1_tRNA + b3300 [aa] + b3300_mRNA_2 + GDP C10H12N5O11P2 + 3 H+ + 3 Phosphate + rib_70. tl_term_b3300_1_rib2, no gene assigned.
- RF2_mono + RF3_mono.GDP + Rrf_mono + rib_70_elo2_b3300_1_cplx <-> tl_term_b3300_1_rib_cplx2. tl_term_b3300_1_rib_RF2_1, no gene assigned.
- GTP C10H12N5O14P3 + 2 H2O + tl_term_b3300_1_rib_cplx2 -> EF-G.GDP + EF-Tu.GDP + RF2_mono_inact + RF3_mono.GDP_inact + Rrf_mono_inact + arg1_tRNA + b3300 [aa] + b3300_mRNA_2 + GDP C10H12N5O11P2 + 3 H+ + 3 Phosphate + rib_70. tl_term_b3300_1_rib_RF2_2, no gene assigned.
- 26 RF1_mono + 26 RF3_mono.GDP + 26 Rrf_mono + rib_70_elo2_b3300_26_cplx <-> tl_term_b3300_26_rib_cplx. tl_term_b3300_26_rib1, no gene assigned.
- 26 GTP C10H12N5O14P3 + 52 H2O + tl_term_b3300_26_rib_cplx -> 26 EF-G.GDP + 26 EF-Tu.GDP + 26 RF1_mono_inact + 26 RF3_mono.GDP_inact + 26 Rrf_mono_inact + 26 arg1_tRNA + 26 b3300 [aa] + b3300_mRNA_2 + 26 GDP C10H12N5O11P2 + 78 H+ + 78 Phosphate + 26 rib_70. tl_term_b3300_26_rib2, no gene assigned.
- 26 RF2_mono + 26 RF3_mono.GDP + 26 Rrf_mono + rib_70_elo2_b3300_26_cplx <-> tl_term_b3300_26_rib_cplx2. tl_term_b3300_26_rib_RF2_1, no gene assigned.
- 26 GTP C10H12N5O14P3 + 52 H2O + tl_term_b3300_26_rib_cplx2 -> 26 EF-G.GDP + 26 EF-Tu.GDP + 26 RF2_mono_inact + 26 RF3_mono.GDP_inact + 26 Rrf_mono_inact + 26 arg1_tRNA + 26 b3300 [aa] + b3300_mRNA_2 + 26 GDP C10H12N5O11P2 + 78 H+ + 78 Phosphate + 26 rib_70. tl_term_b3300_26_rib_RF2_2, no gene assigned.
- RF1_mono + RF3_mono.GDP + Rrf_mono + rib_70_elo2_b3301_1_cplx <-> tl_term_b3301_1_rib_cplx. tl_term_b3301_1_rib1, no gene assigned.
- GTP C10H12N5O14P3 + 2 H2O + tl_term_b3301_1_rib_cplx -> EF-G.GDP + EF-Tu.GDP + RF1_mono_inact + RF3_mono.GDP_inact + Rrf_mono_inact + b3301 [aa] + b3301_mRNA_2 + GDP C10H12N5O11P2 + glu1_tRNA + 3 H+ + 3 Phosphate + rib_70. tl_term_b3301_1_rib2, no gene assigned.
- b3301_mRNA_2 -> b3301_mRNA_1 + b3301_min_slack + b3301_max_slack. b3301_CONV2, no gene assigned.
- RF2_mono + RF3_mono.GDP + Rrf_mono + rib_70_elo2_b3301_1_cplx <-> tl_term_b3301_1_rib_cplx2. tl_term_b3301_1_rib_RF2_1, no gene assigned.
- GTP C10H12N5O14P3 + 2 H2O + tl_term_b3301_1_rib_cplx2 -> EF-G.GDP + EF-Tu.GDP + RF2_mono_inact + RF3_mono.GDP_inact + Rrf_mono_inact + b3301 [aa] + b3301_mRNA_2 + GDP C10H12N5O11P2 + glu1_tRNA + 3 H+ + 3 Phosphate + rib_70. tl_term_b3301_1_rib_RF2_2, no gene assigned.
- 4 RF1_mono + 4 RF3_mono.GDP + 4 Rrf_mono + rib_70_elo2_b3301_4_cplx <-> tl_term_b3301_4_rib_cplx. tl_term_b3301_4_rib1, no gene assigned.
- 4 GTP C10H12N5O14P3 + 8 H2O + tl_term_b3301_4_rib_cplx -> 4 EF-G.GDP + 4 EF-Tu.GDP + 4 RF1_mono_inact + 4 RF3_mono.GDP_inact + 4 Rrf_mono_inact + 4 b3301 [aa] + b3301_mRNA_2 + 4 GDP C10H12N5O11P2 + 4 glu1_tRNA + 12 H+ + 12 Phosphate + 4 rib_70. tl_term_b3301_4_rib2, no gene assigned.
- 4 RF2_mono + 4 RF3_mono.GDP + 4 Rrf_mono + rib_70_elo2_b3301_4_cplx <-> tl_term_b3301_4_rib_cplx2. tl_term_b3301_4_rib_RF2_1, no gene assigned.
- 4 GTP C10H12N5O14P3 + 8 H2O + tl_term_b3301_4_rib_cplx2 -> 4 EF-G.GDP + 4 EF-Tu.GDP + 4 RF2_mono_inact + 4 RF3_mono.GDP_inact + 4 Rrf_mono_inact + 4 b3301 [aa] + b3301_mRNA_2 + 4 GDP C10H12N5O11P2 + 4 glu1_tRNA + 12 H+ + 12 Phosphate + 4 rib_70. tl_term_b3301_4_rib_RF2_2, no gene assigned.
- 8 RF1_mono + 8 RF3_mono.GDP + 8 Rrf_mono + rib_70_elo2_b3301_8_cplx <-> tl_term_b3301_8_rib_cplx. tl_term_b3301_8_rib1, no gene assigned.
- 8 GTP C10H12N5O14P3 + 16 H2O + tl_term_b3301_8_rib_cplx -> 8 EF-G.GDP + 8 EF-Tu.GDP + 8 RF1_mono_inact + 8 RF3_mono.GDP_inact + 8 Rrf_mono_inact + 8 b3301 [aa] + b3301_mRNA_2 + 8 GDP C10H12N5O11P2 + 8 glu1_tRNA + 24 H+ + 24 Phosphate + 8 rib_70. tl_term_b3301_8_rib2, no gene assigned.
- 8 RF2_mono + 8 RF3_mono.GDP + 8 Rrf_mono + rib_70_elo2_b3301_8_cplx <-> tl_term_b3301_8_rib_cplx2. tl_term_b3301_8_rib_RF2_1, no gene assigned.
- 8 GTP C10H12N5O14P3 + 16 H2O + tl_term_b3301_8_rib_cplx2 -> 8 EF-G.GDP + 8 EF-Tu.GDP + 8 RF2_mono_inact + 8 RF3_mono.GDP_inact + 8 Rrf_mono_inact + 8 b3301 [aa] + b3301_mRNA_2 + 8 GDP C10H12N5O11P2 + 8 glu1_tRNA + 24 H+ + 24 Phosphate + 8 rib_70. tl_term_b3301_8_rib_RF2_2, no gene assigned.
- RF1_mono + RF3_mono.GDP + Rrf_mono + rib_70_elo2_b3302_1_cplx <-> tl_term_b3302_1_rib_cplx. tl_term_b3302_1_rib1, no gene assigned.
- GTP C10H12N5O14P3 + 2 H2O + tl_term_b3302_1_rib_cplx -> EF-G.GDP + EF-Tu.GDP + RF1_mono_inact + RF3_mono.GDP_inact + Rrf_mono_inact + b3302 [aa] + b3302_mRNA_2 + GDP C10H12N5O11P2 + glu1_tRNA + 3 H+ + 3 Phosphate + rib_70. tl_term_b3302_1_rib2, no gene assigned.
- b3302_mRNA_2 -> b3302_mRNA_1 + b3302_min_slack + b3302_max_slack. b3302_CONV2, no gene assigned.
- RF2_mono + RF3_mono.GDP + Rrf_mono + rib_70_elo2_b3302_1_cplx <-> tl_term_b3302_1_rib_cplx2. tl_term_b3302_1_rib_RF2_1, no gene assigned.
- GTP C10H12N5O14P3 + 2 H2O + tl_term_b3302_1_rib_cplx2 -> EF-G.GDP + EF-Tu.GDP + RF2_mono_inact + RF3_mono.GDP_inact + Rrf_mono_inact + b3302 [aa] + b3302_mRNA_2 + GDP C10H12N5O11P2 + glu1_tRNA + 3 H+ + 3 Phosphate + rib_70. tl_term_b3302_1_rib_RF2_2, no gene assigned.
- 3 RF1_mono + 3 RF3_mono.GDP + 3 Rrf_mono + rib_70_elo2_b3302_3_cplx <-> tl_term_b3302_3_rib_cplx. tl_term_b3302_3_rib1, no gene assigned.
- 3 GTP C10H12N5O14P3 + 6 H2O + tl_term_b3302_3_rib_cplx -> 3 EF-G.GDP + 3 EF-Tu.GDP + 3 RF1_mono_inact + 3 RF3_mono.GDP_inact + 3 Rrf_mono_inact + 3 b3302 [aa] + b3302_mRNA_2 + 3 GDP C10H12N5O11P2 + 3 glu1_tRNA + 9 H+ + 9 Phosphate + 3 rib_70. tl_term_b3302_3_rib2, no gene assigned.
- 3 RF2_mono + 3 RF3_mono.GDP + 3 Rrf_mono + rib_70_elo2_b3302_3_cplx <-> tl_term_b3302_3_rib_cplx2. tl_term_b3302_3_rib_RF2_1, no gene assigned.
- 3 GTP C10H12N5O14P3 + 6 H2O + tl_term_b3302_3_rib_cplx2 -> 3 EF-G.GDP + 3 EF-Tu.GDP + 3 RF2_mono_inact + 3 RF3_mono.GDP_inact + 3 Rrf_mono_inact + 3 b3302 [aa] + b3302_mRNA_2 + 3 GDP C10H12N5O11P2 + 3 glu1_tRNA + 9 H+ + 9 Phosphate + 3 rib_70. tl_term_b3302_3_rib_RF2_2, no gene assigned.
- RF1_mono + RF3_mono.GDP + Rrf_mono + rib_70_elo2_b3303_1_cplx <-> tl_term_b3303_1_rib_cplx. tl_term_b3303_1_rib1, no gene assigned.
- GTP C10H12N5O14P3 + 2 H2O + tl_term_b3303_1_rib_cplx -> EF-G.GDP + EF-Tu.GDP + RF1_mono_inact + RF3_mono.GDP_inact + Rrf_mono_inact + b3303 [aa] + b3303_mRNA_2 + GDP C10H12N5O11P2 + 3 H+ + lys1_tRNA + 3 Phosphate + rib_70. tl_term_b3303_1_rib2, no gene assigned.
- b3303_mRNA_2 -> b3303_mRNA_1 + b3303_min_slack + b3303_max_slack. b3303_CONV2, no gene assigned.
- RF2_mono + RF3_mono.GDP + Rrf_mono + rib_70_elo2_b3303_1_cplx <-> tl_term_b3303_1_rib_cplx2. tl_term_b3303_1_rib_RF2_1, no gene assigned.
- GTP C10H12N5O14P3 + 2 H2O + tl_term_b3303_1_rib_cplx2 -> EF-G.GDP + EF-Tu.GDP + RF2_mono_inact + RF3_mono.GDP_inact + Rrf_mono_inact + b3303 [aa] + b3303_mRNA_2 + GDP C10H12N5O11P2 + 3 H+ + lys1_tRNA + 3 Phosphate + rib_70. tl_term_b3303_1_rib_RF2_2, no gene assigned.
- 4 RF1_mono + 4 RF3_mono.GDP + 4 Rrf_mono + rib_70_elo2_b3303_4_cplx <-> tl_term_b3303_4_rib_cplx. tl_term_b3303_4_rib1, no gene assigned.
- 4 GTP C10H12N5O14P3 + 8 H2O + tl_term_b3303_4_rib_cplx -> 4 EF-G.GDP + 4 EF-Tu.GDP + 4 RF1_mono_inact + 4 RF3_mono.GDP_inact + 4 Rrf_mono_inact + 4 b3303 [aa] + b3303_mRNA_2 + 4 GDP C10H12N5O11P2 + 12 H+ + 4 lys1_tRNA + 12 Phosphate + 4 rib_70. tl_term_b3303_4_rib2, no gene assigned.
- 4 RF2_mono + 4 RF3_mono.GDP + 4 Rrf_mono + rib_70_elo2_b3303_4_cplx <-> tl_term_b3303_4_rib_cplx2. tl_term_b3303_4_rib_RF2_1, no gene assigned.
- 4 GTP C10H12N5O14P3 + 8 H2O + tl_term_b3303_4_rib_cplx2 -> 4 EF-G.GDP + 4 EF-Tu.GDP + 4 RF2_mono_inact + 4 RF3_mono.GDP_inact + 4 Rrf_mono_inact + 4 b3303 [aa] + b3303_mRNA_2 + 4 GDP C10H12N5O11P2 + 12 H+ + 4 lys1_tRNA + 12 Phosphate + 4 rib_70. tl_term_b3303_4_rib_RF2_2, no gene assigned.
- 9 RF1_mono + 9 RF3_mono.GDP + 9 Rrf_mono + rib_70_elo2_b3303_9_cplx <-> tl_term_b3303_9_rib_cplx. tl_term_b3303_9_rib1, no gene assigned.
- 9 GTP C10H12N5O14P3 + 18 H2O + tl_term_b3303_9_rib_cplx -> 9 EF-G.GDP + 9 EF-Tu.GDP + 9 RF1_mono_inact + 9 RF3_mono.GDP_inact + 9 Rrf_mono_inact + 9 b3303 [aa] + b3303_mRNA_2 + 9 GDP C10H12N5O11P2 + 27 H+ + 9 lys1_tRNA + 27 Phosphate + 9 rib_70. tl_term_b3303_9_rib2, no gene assigned.
- 9 RF2_mono + 9 RF3_mono.GDP + 9 Rrf_mono + rib_70_elo2_b3303_9_cplx <-> tl_term_b3303_9_rib_cplx2. tl_term_b3303_9_rib_RF2_1, no gene assigned.
- 9 GTP C10H12N5O14P3 + 18 H2O + tl_term_b3303_9_rib_cplx2 -> 9 EF-G.GDP + 9 EF-Tu.GDP + 9 RF2_mono_inact + 9 RF3_mono.GDP_inact + 9 Rrf_mono_inact + 9 b3303 [aa] + b3303_mRNA_2 + 9 GDP C10H12N5O11P2 + 27 H+ + 9 lys1_tRNA + 27 Phosphate + 9 rib_70. tl_term_b3303_9_rib_RF2_2, no gene assigned.
- RF1_mono + RF3_mono.GDP + Rrf_mono + rib_70_elo2_b3304_1_cplx <-> tl_term_b3304_1_rib_cplx. tl_term_b3304_1_rib1, no gene assigned.
- GTP C10H12N5O14P3 + 2 H2O + tl_term_b3304_1_rib_cplx -> EF-G.GDP + EF-Tu.GDP + RF1_mono_inact + RF3_mono.GDP_inact + Rrf_mono_inact + b3304 [aa] + b3304_mRNA_2 + GDP C10H12N5O11P2 + 3 H+ + phe1_tRNA + 3 Phosphate + rib_70. tl_term_b3304_1_rib2, no gene assigned.
- b3304_mRNA_2 -> b3304_mRNA_1 + b3304_min_slack + b3304_max_slack. b3304_CONV2, no gene assigned.
- RF2_mono + RF3_mono.GDP + Rrf_mono + rib_70_elo2_b3304_1_cplx <-> tl_term_b3304_1_rib_cplx2. tl_term_b3304_1_rib_RF2_1, no gene assigned.
- GTP C10H12N5O14P3 + 2 H2O + tl_term_b3304_1_rib_cplx2 -> EF-G.GDP + EF-Tu.GDP + RF2_mono_inact + RF3_mono.GDP_inact + Rrf_mono_inact + b3304 [aa] + b3304_mRNA_2 + GDP C10H12N5O11P2 + 3 H+ + phe1_tRNA + 3 Phosphate + rib_70. tl_term_b3304_1_rib_RF2_2, no gene assigned.
- 3 RF1_mono + 3 RF3_mono.GDP + 3 Rrf_mono + rib_70_elo2_b3304_3_cplx <-> tl_term_b3304_3_rib_cplx. tl_term_b3304_3_rib1, no gene assigned.
- 3 GTP C10H12N5O14P3 + 6 H2O + tl_term_b3304_3_rib_cplx -> 3 EF-G.GDP + 3 EF-Tu.GDP + 3 RF1_mono_inact + 3 RF3_mono.GDP_inact + 3 Rrf_mono_inact + 3 b3304 [aa] + b3304_mRNA_2 + 3 GDP C10H12N5O11P2 + 9 H+ + 3 phe1_tRNA + 9 Phosphate + 3 rib_70. tl_term_b3304_3_rib2, no gene assigned.
- 3 RF2_mono + 3 RF3_mono.GDP + 3 Rrf_mono + rib_70_elo2_b3304_3_cplx <-> tl_term_b3304_3_rib_cplx2. tl_term_b3304_3_rib_RF2_1, no gene assigned.
- 3 GTP C10H12N5O14P3 + 6 H2O + tl_term_b3304_3_rib_cplx2 -> 3 EF-G.GDP + 3 EF-Tu.GDP + 3 RF2_mono_inact + 3 RF3_mono.GDP_inact + 3 Rrf_mono_inact + 3 b3304 [aa] + b3304_mRNA_2 + 3 GDP C10H12N5O11P2 + 9 H+ + 3 phe1_tRNA + 9 Phosphate + 3 rib_70. tl_term_b3304_3_rib_RF2_2, no gene assigned.
- 6 RF1_mono + 6 RF3_mono.GDP + 6 Rrf_mono + rib_70_elo2_b3304_6_cplx <-> tl_term_b3304_6_rib_cplx. tl_term_b3304_6_rib1, no gene assigned.
- 6 GTP C10H12N5O14P3 + 12 H2O + tl_term_b3304_6_rib_cplx -> 6 EF-G.GDP + 6 EF-Tu.GDP + 6 RF1_mono_inact + 6 RF3_mono.GDP_inact + 6 Rrf_mono_inact + 6 b3304 [aa] + b3304_mRNA_2 + 6 GDP C10H12N5O11P2 + 18 H+ + 6 phe1_tRNA + 18 Phosphate + 6 rib_70. tl_term_b3304_6_rib2, no gene assigned.
- 6 RF2_mono + 6 RF3_mono.GDP + 6 Rrf_mono + rib_70_elo2_b3304_6_cplx <-> tl_term_b3304_6_rib_cplx2. tl_term_b3304_6_rib_RF2_1, no gene assigned.
- 6 GTP C10H12N5O14P3 + 12 H2O + tl_term_b3304_6_rib_cplx2 -> 6 EF-G.GDP + 6 EF-Tu.GDP + 6 RF2_mono_inact + 6 RF3_mono.GDP_inact + 6 Rrf_mono_inact + 6 b3304 [aa] + b3304_mRNA_2 + 6 GDP C10H12N5O11P2 + 18 H+ + 6 phe1_tRNA + 18 Phosphate + 6 rib_70. tl_term_b3304_6_rib_RF2_2, no gene assigned.
- 10 RF1_mono + 10 RF3_mono.GDP + 10 Rrf_mono + rib_70_elo2_b3305_10_cplx <-> tl_term_b3305_10_rib_cplx. tl_term_b3305_10_rib1, no gene assigned.
- 10 GTP C10H12N5O14P3 + 20 H2O + tl_term_b3305_10_rib_cplx -> 10 EF-G.GDP + 10 EF-Tu.GDP + 10 RF1_mono_inact + 10 RF3_mono.GDP_inact + 10 Rrf_mono_inact + 10 b3305 [aa] + b3305_mRNA_2 + 10 GDP C10H12N5O11P2 + 30 H+ + 10 lys1_tRNA + 30 Phosphate + 10 rib_70. tl_term_b3305_10_rib2, no gene assigned.
- b3305_mRNA_2 -> b3305_mRNA_1 + b3305_min_slack + b3305_max_slack. b3305_CONV2, no gene assigned.
- 10 RF2_mono + 10 RF3_mono.GDP + 10 Rrf_mono + rib_70_elo2_b3305_10_cplx <-> tl_term_b3305_10_rib_cplx2. tl_term_b3305_10_rib_RF2_1, no gene assigned.
- 10 GTP C10H12N5O14P3 + 20 H2O + tl_term_b3305_10_rib_cplx2 -> 10 EF-G.GDP + 10 EF-Tu.GDP + 10 RF2_mono_inact + 10 RF3_mono.GDP_inact + 10 Rrf_mono_inact + 10 b3305 [aa] + b3305_mRNA_2 + 10 GDP C10H12N5O11P2 + 30 H+ + 10 lys1_tRNA + 30 Phosphate + 10 rib_70. tl_term_b3305_10_rib_RF2_2, no gene assigned.
- RF1_mono + RF3_mono.GDP + Rrf_mono + rib_70_elo2_b3305_1_cplx <-> tl_term_b3305_1_rib_cplx. tl_term_b3305_1_rib1, no gene assigned.
- GTP C10H12N5O14P3 + 2 H2O + tl_term_b3305_1_rib_cplx -> EF-G.GDP + EF-Tu.GDP + RF1_mono_inact + RF3_mono.GDP_inact + Rrf_mono_inact + b3305 [aa] + b3305_mRNA_2 + GDP C10H12N5O11P2 + 3 H+ + lys1_tRNA + 3 Phosphate + rib_70. tl_term_b3305_1_rib2, no gene assigned.
- RF2_mono + RF3_mono.GDP + Rrf_mono + rib_70_elo2_b3305_1_cplx <-> tl_term_b3305_1_rib_cplx2. tl_term_b3305_1_rib_RF2_1, no gene assigned.
- GTP C10H12N5O14P3 + 2 H2O + tl_term_b3305_1_rib_cplx2 -> EF-G.GDP + EF-Tu.GDP + RF2_mono_inact + RF3_mono.GDP_inact + Rrf_mono_inact + b3305 [aa] + b3305_mRNA_2 + GDP C10H12N5O11P2 + 3 H+ + lys1_tRNA + 3 Phosphate + rib_70. tl_term_b3305_1_rib_RF2_2, no gene assigned.
- 5 RF1_mono + 5 RF3_mono.GDP + 5 Rrf_mono + rib_70_elo2_b3305_5_cplx <-> tl_term_b3305_5_rib_cplx. tl_term_b3305_5_rib1, no gene assigned.
- 5 GTP C10H12N5O14P3 + 10 H2O + tl_term_b3305_5_rib_cplx -> 5 EF-G.GDP + 5 EF-Tu.GDP + 5 RF1_mono_inact + 5 RF3_mono.GDP_inact + 5 Rrf_mono_inact + 5 b3305 [aa] + b3305_mRNA_2 + 5 GDP C10H12N5O11P2 + 15 H+ + 5 lys1_tRNA + 15 Phosphate + 5 rib_70. tl_term_b3305_5_rib2, no gene assigned.
- 5 RF2_mono + 5 RF3_mono.GDP + 5 Rrf_mono + rib_70_elo2_b3305_5_cplx <-> tl_term_b3305_5_rib_cplx2. tl_term_b3305_5_rib_RF2_1, no gene assigned.
- 5 GTP C10H12N5O14P3 + 10 H2O + tl_term_b3305_5_rib_cplx2 -> 5 EF-G.GDP + 5 EF-Tu.GDP + 5 RF2_mono_inact + 5 RF3_mono.GDP_inact + 5 Rrf_mono_inact + 5 b3305 [aa] + b3305_mRNA_2 + 5 GDP C10H12N5O11P2 + 15 H+ + 5 lys1_tRNA + 15 Phosphate + 5 rib_70. tl_term_b3305_5_rib_RF2_2, no gene assigned.
- RF1_mono + RF3_mono.GDP + Rrf_mono + rib_70_elo2_b3306_1_cplx <-> tl_term_b3306_1_rib_cplx. tl_term_b3306_1_rib1, no gene assigned.
- GTP C10H12N5O14P3 + 2 H2O + tl_term_b3306_1_rib_cplx -> EF-G.GDP + EF-Tu.GDP + RF1_mono_inact + RF3_mono.GDP_inact + Rrf_mono_inact + ala2_tRNA + b3306 [aa] + b3306_mRNA_2 + GDP C10H12N5O11P2 + 3 H+ + 3 Phosphate + rib_70. tl_term_b3306_1_rib2, no gene assigned.
- b3306_mRNA_2 -> b3306_mRNA_1 + b3306_min_slack + b3306_max_slack. b3306_CONV2, no gene assigned.
- RF2_mono + RF3_mono.GDP + Rrf_mono + rib_70_elo2_b3306_1_cplx <-> tl_term_b3306_1_rib_cplx2. tl_term_b3306_1_rib_RF2_1, no gene assigned.
- GTP C10H12N5O14P3 + 2 H2O + tl_term_b3306_1_rib_cplx2 -> EF-G.GDP + EF-Tu.GDP + RF2_mono_inact + RF3_mono.GDP_inact + Rrf_mono_inact + ala2_tRNA + b3306 [aa] + b3306_mRNA_2 + GDP C10H12N5O11P2 + 3 H+ + 3 Phosphate + rib_70. tl_term_b3306_1_rib_RF2_2, no gene assigned.
- 3 RF1_mono + 3 RF3_mono.GDP + 3 Rrf_mono + rib_70_elo2_b3306_3_cplx <-> tl_term_b3306_3_rib_cplx. tl_term_b3306_3_rib1, no gene assigned.
- 3 GTP C10H12N5O14P3 + 6 H2O + tl_term_b3306_3_rib_cplx -> 3 EF-G.GDP + 3 EF-Tu.GDP + 3 RF1_mono_inact + 3 RF3_mono.GDP_inact + 3 Rrf_mono_inact + 3 ala2_tRNA + 3 b3306 [aa] + b3306_mRNA_2 + 3 GDP C10H12N5O11P2 + 9 H+ + 9 Phosphate + 3 rib_70. tl_term_b3306_3_rib2, no gene assigned.
- 3 RF2_mono + 3 RF3_mono.GDP + 3 Rrf_mono + rib_70_elo2_b3306_3_cplx <-> tl_term_b3306_3_rib_cplx2. tl_term_b3306_3_rib_RF2_1, no gene assigned.
- 3 GTP C10H12N5O14P3 + 6 H2O + tl_term_b3306_3_rib_cplx2 -> 3 EF-G.GDP + 3 EF-Tu.GDP + 3 RF2_mono_inact + 3 RF3_mono.GDP_inact + 3 Rrf_mono_inact + 3 ala2_tRNA + 3 b3306 [aa] + b3306_mRNA_2 + 3 GDP C10H12N5O11P2 + 9 H+ + 9 Phosphate + 3 rib_70. tl_term_b3306_3_rib_RF2_2, no gene assigned.
- 7 RF1_mono + 7 RF3_mono.GDP + 7 Rrf_mono + rib_70_elo2_b3306_7_cplx <-> tl_term_b3306_7_rib_cplx. tl_term_b3306_7_rib1, no gene assigned.
- 7 GTP C10H12N5O14P3 + 14 H2O + tl_term_b3306_7_rib_cplx -> 7 EF-G.GDP + 7 EF-Tu.GDP + 7 RF1_mono_inact + 7 RF3_mono.GDP_inact + 7 Rrf_mono_inact + 7 ala2_tRNA + 7 b3306 [aa] + b3306_mRNA_2 + 7 GDP C10H12N5O11P2 + 21 H+ + 21 Phosphate + 7 rib_70. tl_term_b3306_7_rib2, no gene assigned.
- 7 RF2_mono + 7 RF3_mono.GDP + 7 Rrf_mono + rib_70_elo2_b3306_7_cplx <-> tl_term_b3306_7_rib_cplx2. tl_term_b3306_7_rib_RF2_1, no gene assigned.
- 7 GTP C10H12N5O14P3 + 14 H2O + tl_term_b3306_7_rib_cplx2 -> 7 EF-G.GDP + 7 EF-Tu.GDP + 7 RF2_mono_inact + 7 RF3_mono.GDP_inact + 7 Rrf_mono_inact + 7 ala2_tRNA + 7 b3306 [aa] + b3306_mRNA_2 + 7 GDP C10H12N5O11P2 + 21 H+ + 21 Phosphate + 7 rib_70. tl_term_b3306_7_rib_RF2_2, no gene assigned.
- RF1_mono + RF3_mono.GDP + Rrf_mono + rib_70_elo2_b3307_1_cplx <-> tl_term_b3307_1_rib_cplx. tl_term_b3307_1_rib1, no gene assigned.
- GTP C10H12N5O14P3 + 2 H2O + tl_term_b3307_1_rib_cplx -> EF-G.GDP + EF-Tu.GDP + RF1_mono_inact + RF3_mono.GDP_inact + Rrf_mono_inact + b3307 [aa] + b3307_mRNA_2 + GDP C10H12N5O11P2 + 3 H+ + 3 Phosphate + rib_70 + trpT_tRNA. tl_term_b3307_1_rib2, no gene assigned.
- b3307_mRNA_2 -> b3307_mRNA_1 + b3307_min_slack + b3307_max_slack. b3307_CONV2, no gene assigned.
- RF2_mono + RF3_mono.GDP + Rrf_mono + rib_70_elo2_b3307_1_cplx <-> tl_term_b3307_1_rib_cplx2. tl_term_b3307_1_rib_RF2_1, no gene assigned.
- GTP C10H12N5O14P3 + 2 H2O + tl_term_b3307_1_rib_cplx2 -> EF-G.GDP + EF-Tu.GDP + RF2_mono_inact + RF3_mono.GDP_inact + Rrf_mono_inact + b3307 [aa] + b3307_mRNA_2 + GDP C10H12N5O11P2 + 3 H+ + 3 Phosphate + rib_70 + trpT_tRNA. tl_term_b3307_1_rib_RF2_2, no gene assigned.
- 2 RF1_mono + 2 RF3_mono.GDP + 2 Rrf_mono + rib_70_elo2_b3307_2_cplx <-> tl_term_b3307_2_rib_cplx. tl_term_b3307_2_rib1, no gene assigned.
- 2 GTP C10H12N5O14P3 + 4 H2O + tl_term_b3307_2_rib_cplx -> 2 EF-G.GDP + 2 EF-Tu.GDP + 2 RF1_mono_inact + 2 RF3_mono.GDP_inact + 2 Rrf_mono_inact + 2 b3307 [aa] + b3307_mRNA_2 + 2 GDP C10H12N5O11P2 + 6 H+ + 6 Phosphate + 2 rib_70 + 2 trpT_tRNA. tl_term_b3307_2_rib2, no gene assigned.
- 2 RF2_mono + 2 RF3_mono.GDP + 2 Rrf_mono + rib_70_elo2_b3307_2_cplx <-> tl_term_b3307_2_rib_cplx2. tl_term_b3307_2_rib_RF2_1, no gene assigned.
- 2 GTP C10H12N5O14P3 + 4 H2O + tl_term_b3307_2_rib_cplx2 -> 2 EF-G.GDP + 2 EF-Tu.GDP + 2 RF2_mono_inact + 2 RF3_mono.GDP_inact + 2 Rrf_mono_inact + 2 b3307 [aa] + b3307_mRNA_2 + 2 GDP C10H12N5O11P2 + 6 H+ + 6 Phosphate + 2 rib_70 + 2 trpT_tRNA. tl_term_b3307_2_rib_RF2_2, no gene assigned.
- 5 RF1_mono + 5 RF3_mono.GDP + 5 Rrf_mono + rib_70_elo2_b3307_5_cplx <-> tl_term_b3307_5_rib_cplx. tl_term_b3307_5_rib1, no gene assigned.
- 5 GTP C10H12N5O14P3 + 10 H2O + tl_term_b3307_5_rib_cplx -> 5 EF-G.GDP + 5 EF-Tu.GDP + 5 RF1_mono_inact + 5 RF3_mono.GDP_inact + 5 Rrf_mono_inact + 5 b3307 [aa] + b3307_mRNA_2 + 5 GDP C10H12N5O11P2 + 15 H+ + 15 Phosphate + 5 rib_70 + 5 trpT_tRNA. tl_term_b3307_5_rib2, no gene assigned.
- 5 RF2_mono + 5 RF3_mono.GDP + 5 Rrf_mono + rib_70_elo2_b3307_5_cplx <-> tl_term_b3307_5_rib_cplx2. tl_term_b3307_5_rib_RF2_1, no gene assigned.
- 5 GTP C10H12N5O14P3 + 10 H2O + tl_term_b3307_5_rib_cplx2 -> 5 EF-G.GDP + 5 EF-Tu.GDP + 5 RF2_mono_inact + 5 RF3_mono.GDP_inact + 5 Rrf_mono_inact + 5 b3307 [aa] + b3307_mRNA_2 + 5 GDP C10H12N5O11P2 + 15 H+ + 15 Phosphate + 5 rib_70 + 5 trpT_tRNA. tl_term_b3307_5_rib_RF2_2, no gene assigned.
- 10 RF1_mono + 10 RF3_mono.GDP + 10 Rrf_mono + rib_70_elo2_b3308_10_cplx <-> tl_term_b3308_10_rib_cplx. tl_term_b3308_10_rib1, no gene assigned.
- 10 GTP C10H12N5O14P3 + 20 H2O + tl_term_b3308_10_rib_cplx -> 10 EF-G.GDP + 10 EF-Tu.GDP + 10 RF1_mono_inact + 10 RF3_mono.GDP_inact + 10 Rrf_mono_inact + 10 b3308 [aa] + b3308_mRNA_2 + 10 GDP C10H12N5O11P2 + 30 H+ + 10 lys1_tRNA + 30 Phosphate + 10 rib_70. tl_term_b3308_10_rib2, no gene assigned.
- b3308_mRNA_2 -> b3308_mRNA_1 + b3308_min_slack + b3308_max_slack. b3308_CONV2, no gene assigned.
- 10 RF2_mono + 10 RF3_mono.GDP + 10 Rrf_mono + rib_70_elo2_b3308_10_cplx <-> tl_term_b3308_10_rib_cplx2. tl_term_b3308_10_rib_RF2_1, no gene assigned.
- 10 GTP C10H12N5O14P3 + 20 H2O + tl_term_b3308_10_rib_cplx2 -> 10 EF-G.GDP + 10 EF-Tu.GDP + 10 RF2_mono_inact + 10 RF3_mono.GDP_inact + 10 Rrf_mono_inact + 10 b3308 [aa] + b3308_mRNA_2 + 10 GDP C10H12N5O11P2 + 30 H+ + 10 lys1_tRNA + 30 Phosphate + 10 rib_70. tl_term_b3308_10_rib_RF2_2, no gene assigned.
- RF1_mono + RF3_mono.GDP + Rrf_mono + rib_70_elo2_b3308_1_cplx <-> tl_term_b3308_1_rib_cplx. tl_term_b3308_1_rib1, no gene assigned.
- GTP C10H12N5O14P3 + 2 H2O + tl_term_b3308_1_rib_cplx -> EF-G.GDP + EF-Tu.GDP + RF1_mono_inact + RF3_mono.GDP_inact + Rrf_mono_inact + b3308 [aa] + b3308_mRNA_2 + GDP C10H12N5O11P2 + 3 H+ + lys1_tRNA + 3 Phosphate + rib_70. tl_term_b3308_1_rib2, no gene assigned.
- RF2_mono + RF3_mono.GDP + Rrf_mono + rib_70_elo2_b3308_1_cplx <-> tl_term_b3308_1_rib_cplx2. tl_term_b3308_1_rib_RF2_1, no gene assigned.
- GTP C10H12N5O14P3 + 2 H2O + tl_term_b3308_1_rib_cplx2 -> EF-G.GDP + EF-Tu.GDP + RF2_mono_inact + RF3_mono.GDP_inact + Rrf_mono_inact + b3308 [aa] + b3308_mRNA_2 + GDP C10H12N5O11P2 + 3 H+ + lys1_tRNA + 3 Phosphate + rib_70. tl_term_b3308_1_rib_RF2_2, no gene assigned.
- 5 RF1_mono + 5 RF3_mono.GDP + 5 Rrf_mono + rib_70_elo2_b3308_5_cplx <-> tl_term_b3308_5_rib_cplx. tl_term_b3308_5_rib1, no gene assigned.
- 5 GTP C10H12N5O14P3 + 10 H2O + tl_term_b3308_5_rib_cplx -> 5 EF-G.GDP + 5 EF-Tu.GDP + 5 RF1_mono_inact + 5 RF3_mono.GDP_inact + 5 Rrf_mono_inact + 5 b3308 [aa] + b3308_mRNA_2 + 5 GDP C10H12N5O11P2 + 15 H+ + 5 lys1_tRNA + 15 Phosphate + 5 rib_70. tl_term_b3308_5_rib2, no gene assigned.
- 5 RF2_mono + 5 RF3_mono.GDP + 5 Rrf_mono + rib_70_elo2_b3308_5_cplx <-> tl_term_b3308_5_rib_cplx2. tl_term_b3308_5_rib_RF2_1, no gene assigned.
- 5 GTP C10H12N5O14P3 + 10 H2O + tl_term_b3308_5_rib_cplx2 -> 5 EF-G.GDP + 5 EF-Tu.GDP + 5 RF2_mono_inact + 5 RF3_mono.GDP_inact + 5 Rrf_mono_inact + 5 b3308 [aa] + b3308_mRNA_2 + 5 GDP C10H12N5O11P2 + 15 H+ + 5 lys1_tRNA + 15 Phosphate + 5 rib_70. tl_term_b3308_5_rib_RF2_2, no gene assigned.
- RF1_mono + RF3_mono.GDP + Rrf_mono + rib_70_elo2_b3309_1_cplx <-> tl_term_b3309_1_rib_cplx. tl_term_b3309_1_rib1, no gene assigned.
- GTP C10H12N5O14P3 + 2 H2O + tl_term_b3309_1_rib_cplx -> EF-G.GDP + EF-Tu.GDP + RF1_mono_inact + RF3_mono.GDP_inact + Rrf_mono_inact + b3309 [aa] + b3309_mRNA_2 + GDP C10H12N5O11P2 + 3 H+ + lys1_tRNA + 3 Phosphate + rib_70. tl_term_b3309_1_rib2, no gene assigned.
- b3309_mRNA_2 -> b3309_mRNA_1 + b3309_min_slack + b3309_max_slack. b3309_CONV2, no gene assigned.
- RF2_mono + RF3_mono.GDP + Rrf_mono + rib_70_elo2_b3309_1_cplx <-> tl_term_b3309_1_rib_cplx2. tl_term_b3309_1_rib_RF2_1, no gene assigned.
- GTP C10H12N5O14P3 + 2 H2O + tl_term_b3309_1_rib_cplx2 -> EF-G.GDP + EF-Tu.GDP + RF2_mono_inact + RF3_mono.GDP_inact + Rrf_mono_inact + b3309 [aa] + b3309_mRNA_2 + GDP C10H12N5O11P2 + 3 H+ + lys1_tRNA + 3 Phosphate + rib_70. tl_term_b3309_1_rib_RF2_2, no gene assigned.
- 3 RF1_mono + 3 RF3_mono.GDP + 3 Rrf_mono + rib_70_elo2_b3309_3_cplx <-> tl_term_b3309_3_rib_cplx. tl_term_b3309_3_rib1, no gene assigned.
- 3 GTP C10H12N5O14P3 + 6 H2O + tl_term_b3309_3_rib_cplx -> 3 EF-G.GDP + 3 EF-Tu.GDP + 3 RF1_mono_inact + 3 RF3_mono.GDP_inact + 3 Rrf_mono_inact + 3 b3309 [aa] + b3309_mRNA_2 + 3 GDP C10H12N5O11P2 + 9 H+ + 3 lys1_tRNA + 9 Phosphate + 3 rib_70. tl_term_b3309_3_rib2, no gene assigned.
- 3 RF2_mono + 3 RF3_mono.GDP + 3 Rrf_mono + rib_70_elo2_b3309_3_cplx <-> tl_term_b3309_3_rib_cplx2. tl_term_b3309_3_rib_RF2_1, no gene assigned.
- 3 GTP C10H12N5O14P3 + 6 H2O + tl_term_b3309_3_rib_cplx2 -> 3 EF-G.GDP + 3 EF-Tu.GDP + 3 RF2_mono_inact + 3 RF3_mono.GDP_inact + 3 Rrf_mono_inact + 3 b3309 [aa] + b3309_mRNA_2 + 3 GDP C10H12N5O11P2 + 9 H+ + 3 lys1_tRNA + 9 Phosphate + 3 rib_70. tl_term_b3309_3_rib_RF2_2, no gene assigned.